A KEGG organism pathway
Organism: Yersinia hibernica LC20 (Prokaryotes > Bacteria > Enterobacteria > Yersinia)
Projected from a reference pathway through KEGG orthologs, so not all of it need apply to this organism.
Only part of this genome's gene assignments is listed here.

Reactions:
  L-Leucine <=> 4-Methyl-2-oxopentanoate. L-Leucine + 2-Oxoglutarate <=> 4-Methyl-2-oxopentanoate + L-Glutamate (R01090, EC 2.6.1.42). Catalysed by branched-chain amino acid aminotransferase: LC20_05092.
  Enzyme N6-(dihydrolipoyl)lysine => Enzyme N6-(lipoyl)lysine. Enzyme N6-(dihydrolipoyl)lysine + NAD+ <=> Enzyme N6-(lipoyl)lysine + NADH + H+ (R07618, EC 1.8.1.4). Catalysed by dihydrolipoyl dehydrogenase: lpdA (LC20_04469), LC20_05121.
  (R)-Methylmalonyl-CoA <=> Succinyl-CoA (R00833, EC 5.4.99.2). Catalysed by methylmalonyl-CoA mutase: LC20_02995.
  2-Methylbut-2-enoyl-CoA => (2S,3S)-3-Hydroxy-2-methylbutanoyl-CoA. (2S,3S)-3-Hydroxy-2-methylbutanoyl-CoA <=> 2-Methylbut-2-enoyl-CoA + H2O (R04204, EC 4.2.1.17). Catalysed by 3-hydroxyacyl-CoA dehydrogenase / enoyl-CoA hydratase / 3-hydroxybutyryl-CoA epimerase: fadJ (LC20_03775); 3-hydroxyacyl-CoA dehydrogenase / enoyl-CoA hydratase / 3-hydroxybutyryl-CoA epimerase / enoyl-CoA isomerase: LC20_04964.
  (2S,3S)-3-Hydroxy-2-methylbutanoyl-CoA <=> 2-Methylacetoacetyl-CoA. (2S,3S)-3-Hydroxy-2-methylbutanoyl-CoA + NAD+ <=> 2-Methylacetoacetyl-CoA + NADH + H+ (R04203, EC 1.1.1.35). Catalysed by 3-hydroxyacyl-CoA dehydrogenase / enoyl-CoA hydratase / 3-hydroxybutyryl-CoA epimerase: fadJ; 3-hydroxyacyl-CoA dehydrogenase / enoyl-CoA hydratase / 3-hydroxybutyryl-CoA epimerase / enoyl-CoA isomerase: LC20_04964.
  2-Methylacetoacetyl-CoA => Propanoyl-CoA + Acetyl-CoA. Propanoyl-CoA + Acetyl-CoA <=> CoA + 2-Methylacetoacetyl-CoA (R00927, EC 2.3.1.16). Catalysed by acetyl-CoA acyltransferase: LC20_03776, LC20_04965.
  Acetyl-CoA <=> Acetoacetyl-CoA. 2 Acetyl-CoA <=> CoA + Acetoacetyl-CoA (R00238, EC 2.3.1.16). Catalysed by acetyl-CoA acyltransferase: LC20_03776, LC20_04965.
  2-Methylprop-2-enoyl-CoA => (S)-3-Hydroxyisobutyryl-CoA. 2-Methylprop-2-enoyl-CoA + H2O <=> (S)-3-Hydroxyisobutyryl-CoA (R04224, EC 4.2.1.17). Catalysed by 3-hydroxyacyl-CoA dehydrogenase / enoyl-CoA hydratase / 3-hydroxybutyryl-CoA epimerase: fadJ; 3-hydroxyacyl-CoA dehydrogenase / enoyl-CoA hydratase / 3-hydroxybutyryl-CoA epimerase / enoyl-CoA isomerase: LC20_04964.
  3-Methylcrotonyl-CoA <=> 3-Hydroxyisovaleryl-CoA. 3-Hydroxyisovaleryl-CoA <=> 3-Methylcrotonyl-CoA + H2O (R04137, EC 4.2.1.17). Catalysed by 3-hydroxyacyl-CoA dehydrogenase / enoyl-CoA hydratase / 3-hydroxybutyryl-CoA epimerase: fadJ; 3-hydroxyacyl-CoA dehydrogenase / enoyl-CoA hydratase / 3-hydroxybutyryl-CoA epimerase / enoyl-CoA isomerase: LC20_04964.
  L-Valine <=> 3-Methyl-2-oxobutanoic acid. L-Valine + 2-Oxoglutarate <=> 3-Methyl-2-oxobutanoic acid + L-Glutamate (R01214, EC 2.6.1.42). Catalysed by branched-chain amino acid aminotransferase: LC20_05092.
  L-Isoleucine <=> (S)-3-Methyl-2-oxopentanoic acid. L-Isoleucine + 2-Oxoglutarate <=> (S)-3-Methyl-2-oxopentanoic acid + L-Glutamate (R02199, EC 2.6.1.42). Catalysed by branched-chain amino acid aminotransferase: LC20_05092.

This pathway is Valine, leucine and isoleucine degradation - Yersinia hibernica LC20.
KEGG pathway yel00280
Class: Metabolism > Amino acid metabolism
